ModelinRefCondition_pre6a (SystemsBioinformatics/cbmpy): Sulfolipid Biosynthesis
Organism: an organism or community that the file does not name
10 reactions.
The model file names no subsystems; reactions are grouped by the subsystem or pathway that their identifiers have in BiGG, VMH, KEGG or MetaCyc, so a group may be only a fragment of its pathway.

- H+ + UDPglucose + Sulfite → H2O + UDP-6-sulfoquinovose in the cytosol. UDP-6-sulfo-6-deoxyglucose sulfohydrolase (EC 3.13.1.1), no gene assigned.
- H2O + 1,2-Diacyl-sn-glycerol (dioctadec-9-12-dienoyl, n-C18_2) + UDP-6-sulfoquinovose → H+ + UDP + Sulfoquinovosyldiacylglycerol (n-C18_2) in the cytosol. sulfoquinovosyltransferase  (n-C18_2), no gene assigned.
- H2O + 1,2-Diacyl-sn-glycerol (dioctadecanoyl, n-C18_0) + UDP-6-sulfoquinovose → H+ + UDP + Sulfoquinovosyldiacylglycerol (n-C18_0) in the cytosol. sulfoquinovosyltransferase  (n-C18_0), no gene assigned.
- H2O + 1,2-Diacyl-sn-glycerol (dioctadec-9-enoyl, n-C18_1) + UDP-6-sulfoquinovose → H+ + UDP + Sulfoquinovosyldiacylglycerol (n-C18_1) in the cytosol. sulfoquinovosyltransferase  (n-C18_1), no gene assigned.
- H2O + 1,2-Diacyl-sn-glycerol (dioctadec-6-9-12-15-tetraenoyl, n-C18_4) + UDP-6-sulfoquinovose → H+ + UDP + Sulfoquinovosyldiacylglycerol (n-C18_4) in the cytosol. sulfoquinovosyltransferase  (n-C18_4), no gene assigned.
- H2O + 1,2-Diacyl-sn-glycerol (dioctadec-9-12-15-trienoyl, n-C18_3) + UDP-6-sulfoquinovose → H+ + UDP + Sulfoquinovosyldiacylglycerol (n-C18_3) in the cytosol. sulfoquinovosyltransferase  (n-C18_3), no gene assigned.
- H2O + 1,2-Diacyl-sn-glycerol (dihexadec-9-enoyl, n-C16_1) + UDP-6-sulfoquinovose → H+ + UDP + Sulfoquinovosyldiacylglycerol (n-C16_1) in the cytosol. sulfoquinovosyltransferase  (n-C16_1), no gene assigned.
- H2O + 1,2-Diacyl-sn-glycerol (dihexadecanoyl, n-C16_0) + UDP-6-sulfoquinovose → H+ + UDP + Sulfoquinovosyldiacylglycerol (n-C16_0) in the cytosol. sulfoquinovosyltransferase  (n-C16_0), no gene assigned.
- H2O + 1,2-Diacyl-sn-glycerol (dioctadec-11-enoyl, n-C18_1) + UDP-6-sulfoquinovose → H+ + UDP + Sulfoquinovosyldiacylglycerol (n-C18_1) in the cytosol. sulfoquinovosyltransferase  (n-C18_1), no gene assigned.
- H2O + 1,2-Diacyl-sn-glycerol (dioctadec-6-9-12-trienoyl, n-C18_3) + UDP-6-sulfoquinovose → H+ + UDP + Sulfoquinovosyldiacylglycerol (n-C18_3) in the cytosol. sulfoquinovosyltransferase  (n-C18_3), no gene assigned.